De Novo Triacylglycerol Biosynthesis TG(i-24:0/16:0/a-13:0) (SMP0111741, PW112784)

Organism: Bos taurus
Category: Metabolic

Description:
A triglyceride (TG, triacylglycerol, TAG, or triacylglyceride) is an ester derived from glycerol and three fatty acids. Triglycerides are the main constituents of body fat in humans and other animals, as well as vegetable fat. They are also present in the blood to enable the bidirectional transference of adipose fat and blood glucose from the liver, and are a major component of human skin oils (Wikipedia). De novo biosynthesis of triglycerides is also known as the phosphatidic acid pathway, and it is mainly associated with the liver and adipose tissue. All membrane-localized enzymes are coloured dark green in the image. First, dihydroxyacetone phosphate (or glycerone phosphate) from glycolysis is used by the cytosolic enzyme glycerol-3-phosphate dehydrogenase [NAD(+)] to synthesize sn-glycerol 3-phosphate. Second, the mitochondrial outer membrane enzyme glycerol-3-phosphate acyltransferase esterifies an acyl-group to the sn-1 position of sn-glycerol 3-phosphate to form 1-acyl-sn-glycerol 3-phosphate (lysophosphatidic acid or LPA). The next three steps are localized to the endoplasmic reticulum membrane. The enzyme 1-acyl-sn-glycerol-3-phosphate acyltransferase converts LPA into phosphatidic acid (1,2-diacyl-sn-glycerol 3-phosphate) by esterifying an acyl-group to the sn-2 position of the glycerol backbone. Next, magnesium-dependent phosphatidate phosphatase catalyzes the conversion of phosphatidic acid into diacylglycerol. Last, the enzyme diacylglycerol O-acyltransferase synthesizes triacylglycerol from diacylglycerol and a fatty acyl-CoA.

Reactions:
1. NADH + Dihydroxyacetone phosphate + Hydrogen Ion => NAD + Glycerol 3-phosphate; catalysed by Glycerol-3-phosphate dehydrogenase [NAD(+)], cytoplasmic (GPD1)
2. Isotetracosanoyl-CoA + Glycerol 3-phosphate => Coenzyme A + LPA(i-24:0/0:0); catalysed by Dihydroxyacetone phosphate acyltransferase (GNPAT)
3. Transport: LPA(i-24:0/0:0) [Mitochondrial Outer Membrane] => LPA(i-24:0/0:0) [Endoplasmic Reticulum Membrane]
4. Palmityl-CoA + LPA(i-24:0/0:0) => Coenzyme A + PA(i-24:0/16:0); catalysed by 1-acyl-sn-glycerol-3-phosphate acyltransferase alpha (AGPAT1)
5. PA(i-24:0/16:0) + Water => DG(i-24:0/16:0/0:0) + Phosphate; catalysed by Lipin 1 (LPIN1)
6. Anteisotridecanoyl-CoA + DG(i-24:0/16:0/0:0) => Coenzyme A + TG(i-24:0/16:0/a-13:0); catalysed by Diacylglycerol O-acyltransferase 1 (DGAT1)

Linked pathways:
Glycolysis via Dihydroxyacetone phosphate

Proteins:
Glycerol-3-phosphate dehydrogenase [NAD(+)], cytoplasmic (GPD1, Q5EA88); Dihydroxyacetone phosphate acyltransferase (GNPAT, A4IF87); Lipin 1 (LPIN1, E1BPE8); Diacylglycerol O-acyltransferase 1 (DGAT1, Q8MK44); 1-acyl-sn-glycerol-3-phosphate acyltransferase alpha (AGPAT1, Q95JH2)

Metabolites:
Anteisotridecanoyl-CoA; Coenzyme A; DG(i-24:0/16:0/0:0); Dihydroxyacetone phosphate; Glycerol 3-phosphate; Hydrogen Ion; Isotetracosanoyl-CoA; LPA(i-24:0/0:0); NAD; NADH; PA(i-24:0/16:0); Palmityl-CoA; Phosphate; TG(i-24:0/16:0/a-13:0); Water